Metabolic pathways - Lactiplantibacillus pentosus (part 2 of 4)
KEGG pathway lpg01100
Organism: Lactiplantibacillus pentosus (Prokaryotes > Bacteria > Bacilli > Lactiplantibacillus)
Genes are placed on KEGG's reference pathway by orthology. The organism may not use every step.

Leucine biosynthesis, 2-oxoisovalerate => 2-oxoisocaproate (module M00432, complete in this genome):
2. alpha-Isopropylmalate => (2R,3S)-3-Isopropylmalate. alpha-Isopropylmalate <=> 2-Isopropylmaleate + H2O (R03968, EC 4.2.1.33). Catalysed by 3-isopropylmalate/(R)-2-methylmalate dehydratase large subunit: BB562_08765; 3-isopropylmalate/(R)-2-methylmalate dehydratase small subunit: BB562_08760. Then: (2R,3S)-3-Isopropylmalate <=> 2-Isopropylmaleate + H2O (R04001, EC 4.2.1.33). Catalysed by 3-isopropylmalate/(R)-2-methylmalate dehydratase large subunit: BB562_08765; 3-isopropylmalate/(R)-2-methylmalate dehydratase small subunit: BB562_08760.
3. (2R,3S)-3-Isopropylmalate <=> 4-Methyl-2-oxopentanoate. (2R,3S)-3-Isopropylmalate + NAD+ <=> (2S)-2-Isopropyl-3-oxosuccinate + NADH + H+ (R04426, EC 1.1.1.85). Catalysed by 3-isopropylmalate dehydrogenase: BB562_08770. Then: 4-Methyl-2-oxopentanoate + CO2 <=> (2S)-2-Isopropyl-3-oxosuccinate (R01652). Non-enzymatic.

Fatty acid biosynthesis, initiation (module M00082, complete in this genome):
1. Acetyl-CoA <=> Malonyl-CoA. ATP + Acetyl-CoA + HCO3- <=> ADP + Orthophosphate + Malonyl-CoA (R00742, EC 6.4.1.2). Catalysed by acetyl-CoA carboxylase, biotin carboxylase subunit: BB562_05835, BB562_09095, BB562_13790; acetyl-CoA carboxylase carboxyl transferase subunit alpha: BB562_09085, BB562_13780; acetyl-CoA carboxylase carboxyl transferase subunit beta: BB562_09090, BB562_13785; acetyl-CoA carboxylase biotin carboxyl carrier protein: BB562_01665, BB562_05830, BB562_09105, BB562_13795.
2. Malonyl-CoA <=> Malonyl-[acyl-carrier protein]. Malonyl-CoA + Acyl-carrier protein <=> CoA + Malonyl-[acyl-carrier protein] (R01626, EC 2.3.1.39). Catalysed by [acyl-carrier-protein] S-malonyltransferase: BB562_09120.
3. From the substrate of step 1: Acetyl-CoA <=> Acetyl-[acyl-carrier protein]. Reaction R01624. No gene is listed for this step.
4. Acetyl-[acyl-carrier protein] + Malonyl-[acyl-carrier protein] <=> Acetoacetyl-[acp]. Reaction R04355 (BB562_09110), as in step 1 of module M00083.
* Alternative to steps 3-4: Acetyl-CoA + Malonyl-[acyl-carrier protein] <=> Acetoacetyl-[acp]. Acetyl-CoA + Malonyl-[acyl-carrier protein] <=> Acetoacetyl-[acp] + CoA + CO2 (R10707, EC 2.3.1.180). Catalysed by 3-oxoacyl-[acyl-carrier-protein] synthase III: BB562_09130, BB562_13800.

Glycogen biosynthesis, glucose-1P => glycogen/starch (module M00854, complete in this genome):
1. D-Glucose 1-phosphate <=> UDP-glucose. UTP + D-Glucose 1-phosphate <=> Diphosphate + UDP-glucose (R00289, EC 2.7.7.9). Catalysed by UTP--glucose-1-phosphate uridylyltransferase: BB562_13315.
2. UDP-glucose <=> Amylose. Reaction R00292. No gene is listed for this step.
3. From the substrate of step 1: D-Glucose 1-phosphate <=> ADP-glucose. ATP + D-Glucose 1-phosphate <=> Diphosphate + ADP-glucose (R00948, EC 2.7.7.27). Catalysed by glucose-1-phosphate adenylyltransferase: BB562_00090, BB562_00095.
4. ADP-glucose <=> Amylose. ADP-glucose + Amylose <=> ADP + Amylose (R02421, EC 2.4.1.21). Catalysed by starch synthase: BB562_00100.
5. Amylose <=> Starch (R02110, EC 2.4.1.18). Catalysed by 1,4-alpha-glucan branching enzyme: BB562_00085.

Thiamine salvage pathway, HMP/HET => TMP (module M00899, complete in this genome):
1. 5-(2-Hydroxyethyl)-4-methylthiazole <=> 4-Methyl-5-(2-phosphooxyethyl)thiazole. ATP + 5-(2-Hydroxyethyl)-4-methylthiazole <=> ADP + 4-Methyl-5-(2-phosphooxyethyl)thiazole (R04448, EC 2.7.1.50). Catalysed by hydroxyethylthiazole kinase: BB562_00470.
2. New starting compound: 4-Amino-5-hydroxymethyl-2-methylpyrimidine <=> 4-Amino-2-methyl-5-(phosphooxymethyl)pyrimidine. ATP + 4-Amino-5-hydroxymethyl-2-methylpyrimidine <=> ADP + 4-Amino-2-methyl-5-(phosphooxymethyl)pyrimidine (R03471, EC 2.7.1.49). Catalysed by hydroxymethylpyrimidine/phosphomethylpyrimidine kinase: BB562_00475.
3. 4-Amino-2-methyl-5-(phosphooxymethyl)pyrimidine <=> 4-Amino-5-hydroxymethyl-2-methylpyrimidine diphosphate. ATP + 4-Amino-2-methyl-5-(phosphooxymethyl)pyrimidine <=> ADP + 4-Amino-5-hydroxymethyl-2-methylpyrimidine diphosphate (R04509, EC 2.7.4.7). Catalysed by hydroxymethylpyrimidine/phosphomethylpyrimidine kinase: BB562_00475.
4. 4-Amino-5-hydroxymethyl-2-methylpyrimidine diphosphate + 4-Methyl-5-(2-phosphooxyethyl)thiazole <=> Thiamin monophosphate. 4-Amino-5-hydroxymethyl-2-methylpyrimidine diphosphate + 4-Methyl-5-(2-phosphooxyethyl)thiazole <=> Diphosphate + Thiamin monophosphate (R03223, EC 2.5.1.3). Catalysed by thiamine-phosphate pyrophosphorylase: BB562_00480.

C10-C20 isoprenoid biosynthesis, bacteria (module M00364, complete in this genome):
1. Dimethylallyl diphosphate + Isopentenyl diphosphate <=> Geranyl diphosphate. Dimethylallyl diphosphate + Isopentenyl diphosphate <=> Diphosphate + Geranyl diphosphate (R01658, EC 2.5.1.1). Catalysed by geranylgeranyl diphosphate synthase, type II: BB562_09410.
2. Geranyl diphosphate + Isopentenyl diphosphate <=> trans,trans-Farnesyl diphosphate. Geranyl diphosphate + Isopentenyl diphosphate <=> Diphosphate + trans,trans-Farnesyl diphosphate (R02003, EC 2.5.1.10). Catalysed by geranylgeranyl diphosphate synthase, type II: BB562_09410.
3. trans,trans-Farnesyl diphosphate + Isopentenyl diphosphate <=> Geranylgeranyl diphosphate. trans,trans-Farnesyl diphosphate + Isopentenyl diphosphate <=> Diphosphate + Geranylgeranyl diphosphate (R02061, EC 2.5.1.29). Catalysed by geranylgeranyl diphosphate synthase, type II: BB562_09410.

Proline biosynthesis, glutamate => proline (module M00015, complete in this genome):
1. L-Glutamate <=> L-Glutamyl 5-phosphate. ATP + L-Glutamate <=> ADP + L-Glutamyl 5-phosphate (R00239, EC 2.7.2.11). Catalysed by glutamate 5-kinase: BB562_00070.
2. L-Glutamyl 5-phosphate <=> L-Glutamate 5-semialdehyde. L-Glutamate 5-semialdehyde + Orthophosphate + NADP+ <=> L-Glutamyl 5-phosphate + NADPH + H+ (R03313, EC 1.2.1.41). Catalysed by glutamate-5-semialdehyde dehydrogenase: BB562_00075.
3. L-Glutamate 5-semialdehyde <=> (S)-1-Pyrroline-5-carboxylate. L-Glutamate 5-semialdehyde <=> (S)-1-Pyrroline-5-carboxylate + H2O (R03314). Non-enzymatic.
4. (S)-1-Pyrroline-5-carboxylate <=> L-Proline. L-Proline + NADP+ <=> (S)-1-Pyrroline-5-carboxylate + NADPH + H+ (R01251, EC 1.5.1.2). Catalysed by pyrroline-5-carboxylate reductase: BB562_14195.

Arginine biosynthesis, ornithine => arginine (module M00844, complete in this genome):
1. Carbamoyl phosphate + L-Ornithine <=> L-Citrulline. Carbamoyl phosphate + L-Ornithine <=> Orthophosphate + L-Citrulline (R01398, EC 2.1.3.3). Catalysed by ornithine carbamoyltransferase: BB562_14370.
2. L-Citrulline + L-Aspartate <=> N-(L-Arginino)succinate. ATP + L-Citrulline + L-Aspartate <=> AMP + Diphosphate + N-(L-Arginino)succinate (R01954, EC 6.3.4.5). Catalysed by argininosuccinate synthase: BB562_13165.
3. N-(L-Arginino)succinate <=> L-Arginine + Fumarate. N-(L-Arginino)succinate <=> Fumarate + L-Arginine (R01086, EC 4.3.2.1). Catalysed by argininosuccinate lyase: BB562_13160.

Cysteine biosynthesis, serine => cysteine (module M00021, complete in this genome):
1. L-Serine <=> O-Acetyl-L-serine. L-Serine + Acetyl-CoA <=> O-Acetyl-L-serine + CoA (R00586, EC 2.3.1.30). Catalysed by serine O-acetyltransferase: BB562_01130.
2. O-Acetyl-L-serine + Hydrogen sulfide <=> L-Cysteine. O-Acetyl-L-serine + Hydrogen sulfide <=> L-Cysteine + Acetate (R00897, EC 2.5.1.47). Catalysed by cysteine synthase: BB562_01140.

Phosphate acetyltransferase-acetate kinase pathway, acetyl-CoA => acetate (module M00579, complete in this genome):
1. Acetyl-CoA <=> Acetyl phosphate. Acetyl-CoA + Orthophosphate <=> CoA + Acetyl phosphate (R00230, EC 2.3.1.8). Catalysed by phosphate acetyltransferase: BB562_13015.
2. Acetyl phosphate <=> Acetate. ATP + Acetate <=> ADP + Acetyl phosphate (R00315, EC 2.7.2.1). Catalysed by acetate kinase: BB562_00910, BB562_01400.

Tetrahydrofolate biosynthesis, GTP => THF (module M00126, partly present):
1. GTP <=> Formamidopyrimidine nucleoside triphosphate. GTP + H2O <=> Formamidopyrimidine nucleoside triphosphate (R00428, EC 3.5.4.16). Catalysed by GTP cyclohydrolase IA: BB562_15055.
2. Formamidopyrimidine nucleoside triphosphate <=> 2,5-Diaminopyrimidine nucleoside triphosphate. Formamidopyrimidine nucleoside triphosphate + H2O <=> 2,5-Diaminopyrimidine nucleoside triphosphate + Formate (R05046, EC 3.5.4.16). Catalysed by GTP cyclohydrolase IA: BB562_15055.
3. 2,5-Diaminopyrimidine nucleoside triphosphate <=> 2,5-Diamino-6-(5'-triphosphoryl-3',4'-trihydroxy-2'-oxopentyl)-amino-4-oxopyrimidine (R05048, EC 3.5.4.16). Catalysed by GTP cyclohydrolase IA: BB562_15055.
4. 2,5-Diamino-6-(5'-triphosphoryl-3',4'-trihydroxy-2'-oxopentyl)-amino-4-oxopyrimidine <=> 7,8-Dihydroneopterin 3'-triphosphate. 7,8-Dihydroneopterin 3'-triphosphate + H2O <=> 2,5-Diamino-6-(5'-triphosphoryl-3',4'-trihydroxy-2'-oxopentyl)-amino-4-oxopyrimidine (R04639, EC 3.5.4.16). Catalysed by GTP cyclohydrolase IA: BB562_15055.
5. 7,8-Dihydroneopterin 3'-triphosphate <=> Dihydroneopterin phosphate. Reaction R04638. No gene is listed for this step.
6. Dihydroneopterin phosphate <=> 7,8-Dihydroneopterin. Reaction R04621. No gene is listed for this step.
7. 7,8-Dihydroneopterin <=> 6-(Hydroxymethyl)-7,8-dihydropterin. 7,8-Dihydroneopterin <=> Glycolaldehyde + 6-(Hydroxymethyl)-7,8-dihydropterin (R03504, EC 4.1.2.25). Catalysed by 7,8-dihydroneopterin aldolase/epimerase/oxygenase: BB562_15065.
8. 6-(Hydroxymethyl)-7,8-dihydropterin <=> 6-Hydroxymethyl-7,8-dihydropterin diphosphate. ATP + 6-(Hydroxymethyl)-7,8-dihydropterin <=> AMP + 6-Hydroxymethyl-7,8-dihydropterin diphosphate (R03503, EC 2.7.6.3). Catalysed by 2-amino-4-hydroxy-6-hydroxymethyldihydropteridine diphosphokinase: BB562_15060.
9. From the product of step 7: 6-(Hydroxymethyl)-7,8-dihydropterin <=> Dihydropteroate. 6-(Hydroxymethyl)-7,8-dihydropterin + 4-Aminobenzoate <=> Dihydropteroate + H2O (R03066, EC 2.5.1.15). Catalysed by dihydropteroate synthase: BB562_15040.
10. From the product of step 8: 6-Hydroxymethyl-7,8-dihydropterin diphosphate <=> Dihydropteroate. 6-Hydroxymethyl-7,8-dihydropterin diphosphate + 4-Aminobenzoate <=> Diphosphate + Dihydropteroate (R03067, EC 2.5.1.15). Catalysed by dihydropteroate synthase: BB562_15040.
11. Dihydropteroate <=> Dihydrofolate. ATP + Dihydropteroate + L-Glutamate <=> ADP + Orthophosphate + Dihydrofolate (R02237, EC 6.3.2.12, 6.3.2.17). Catalysed by dihydrofolate synthase / folylpolyglutamate synthase: BB562_05925, BB562_15050.
12. Dihydrofolate <=> Tetrahydrofolate. Tetrahydrofolate + NAD+ <=> Dihydrofolate + NADH + H+ (R00936, EC 1.5.1.3). Catalysed by dihydrofolate reductase: BB562_08200. Alternatively: Tetrahydrofolate + NADP+ <=> Dihydrofolate + NADPH + H+ (R00939, EC 1.5.1.3). Catalysed by dihydrofolate reductase: BB562_08200.

Pentose phosphate pathway (Pentose phosphate cycle) (module M00004, partly present):
1. beta-D-Glucose 6-phosphate <=> D-Glucono-1,5-lactone 6-phosphate. Reaction R02736 (BB562_04315), as in step 1 of module M00006. Alternatively: Reaction R10907 (BB562_04315), as in step 1 of module M00006.
2. D-Glucono-1,5-lactone 6-phosphate <=> 6-Phospho-D-gluconate. Reaction R02035 (BB562_06510), as in step 2 of module M00006.
3. 6-Phospho-D-gluconate <=> D-Ribulose 5-phosphate. Reaction R01528 (BB562_09680, BB562_11190), as in step 3 of module M00006. Alternatively: Reaction R10221 (BB562_09680, BB562_11190), as in step 3 of module M00006.
4. D-Ribulose 5-phosphate <=> D-Xylulose 5-phosphate (R01529, EC 5.1.3.1). Catalysed by ribulose-phosphate 3-epimerase: BB562_09320.
5. From the product of step 3: D-Ribulose 5-phosphate <=> D-Ribose 5-phosphate. Reaction R01056. No gene is listed for this step.
6. D-Ribose 5-phosphate + D-Xylulose 5-phosphate <=> Sedoheptulose 7-phosphate + D-Glyceraldehyde 3-phosphate. Sedoheptulose 7-phosphate + D-Glyceraldehyde 3-phosphate <=> D-Ribose 5-phosphate + D-Xylulose 5-phosphate (R01641, EC 2.2.1.1). Catalysed by transketolase: BB562_03115, BB562_03120, BB562_11880.
7. Sedoheptulose 7-phosphate + D-Glyceraldehyde 3-phosphate <=> D-Erythrose 4-phosphate + D-Fructose 6-phosphate. Reaction R08575. No gene is listed for this step.
8. D-Erythrose 4-phosphate + D-Xylulose 5-phosphate <=> D-Fructose 6-phosphate + D-Glyceraldehyde 3-phosphate. D-Fructose 6-phosphate + D-Glyceraldehyde 3-phosphate <=> D-Erythrose 4-phosphate + D-Xylulose 5-phosphate (R01067, EC 2.2.1.1). Catalysed by transketolase: BB562_03115, BB562_03120, BB562_11880.
9. D-Fructose 6-phosphate <=> alpha-D-Glucose 6-phosphate. Reaction R13199 (pgi), as in step 2 of module M00001.
10. alpha-D-Glucose 6-phosphate <=> beta-D-Glucose 6-phosphate (R02739, EC 5.3.1.9). Catalysed by glucose-6-phosphate isomerase: pgi.

Lysine biosynthesis, succinyl-DAP pathway, aspartate => lysine (module M00016, partly present):
1. L-Aspartate <=> 4-Phospho-L-aspartate. Reaction R00480 (BB562_05975, BB562_12315), as in step 1 of module M00525.
2. 4-Phospho-L-aspartate <=> L-Aspartate 4-semialdehyde. Reaction R02291 (BB562_04815), as in step 2 of module M00525.
3. L-Aspartate 4-semialdehyde <=> (2S,4S)-4-Hydroxy-2,3,4,5-tetrahydrodipicolinate. Reaction R10147 (BB562_04300, BB562_06910), as in step 3 of module M00525.
4. (2S,4S)-4-Hydroxy-2,3,4,5-tetrahydrodipicolinate <=> 2,3,4,5-Tetrahydrodipicolinate. Reaction R04198 (BB562_08175), as in step 4 of module M00525. Alternatively: Reaction R04199 (BB562_08175), as in step 4 of module M00525.
5. 2,3,4,5-Tetrahydrodipicolinate <=> N-Succinyl-2-L-amino-6-oxoheptanedioate. Reaction R04365. No gene is listed for this step.
6. N-Succinyl-2-L-amino-6-oxoheptanedioate <=> N-Succinyl-LL-2,6-diaminoheptanedioate. N-Succinyl-LL-2,6-diaminoheptanedioate + 2-Oxoglutarate <=> N-Succinyl-2-L-amino-6-oxoheptanedioate + L-Glutamate (R04475, EC 2.6.1.17). Catalysed by acetylornithine/N-succinyldiaminopimelate aminotransferase: argD.
7. N-Succinyl-LL-2,6-diaminoheptanedioate <=> LL-2,6-Diaminoheptanedioate. N-Succinyl-LL-2,6-diaminoheptanedioate + H2O <=> Succinate + LL-2,6-Diaminoheptanedioate (R02734, EC 3.5.1.18). Catalysed by succinyl-diaminopimelate desuccinylase: BB562_03530.
8. LL-2,6-Diaminoheptanedioate <=> meso-2,6-Diaminoheptanedioate. Reaction R02735 (BB562_06665), as in step 8 of module M00525.
9. meso-2,6-Diaminoheptanedioate <=> L-Lysine. Reaction R00451 (BB562_08920), as in step 9 of module M00525.

Methionine biosynthesis, aspartate => homoserine => methionine (module M00017, partly present):
1. L-Aspartate <=> 4-Phospho-L-aspartate. Reaction R00480 (BB562_05975, BB562_12315), as in step 1 of module M00525.
2. 4-Phospho-L-aspartate <=> L-Aspartate 4-semialdehyde. Reaction R02291 (BB562_04815), as in step 2 of module M00525.
3. L-Aspartate 4-semialdehyde <=> L-Homoserine. Reaction R01773 (BB562_05055, BB562_14145), as in step 3 of module M00018. Alternatively: Reaction R01775 (BB562_05055, BB562_14145), as in step 3 of module M00018.
4. L-Homoserine <=> O-Succinyl-L-homoserine. Succinyl-CoA + L-Homoserine <=> CoA + O-Succinyl-L-homoserine (R01777, EC 2.3.1.46). Catalysed by homoserine O-succinyltransferase/O-acetyltransferase: BB562_05045.
5. O-Succinyl-L-homoserine <=> L-Cystathionine. Reaction R03260. No gene is listed for this step.
6. From the product of step 3: L-Homoserine <=> O-Phospho-L-homoserine. Reaction R01771 (BB562_14140), as in step 4 of module M00018.
7. O-Phospho-L-homoserine <=> L-Cystathionine. Reaction R13363. No gene is listed for this step.
8. L-Cystathionine <=> L-Homocysteine. L-Cystathionine + H2O <=> L-Homocysteine + Ammonia + Pyruvate (R01286, EC 4.4.1.13). Catalysed by cysteine-S-conjugate beta-lyase: BB562_01135; cysteine-S-conjugate beta-lyase: BB562_03355, BB562_04030.
9. L-Homocysteine <=> L-Methionine. 5-Methyltetrahydrofolate + L-Homocysteine <=> Tetrahydrofolate + L-Methionine (R00946, EC 2.1.1.13). Catalysed by methionine synthase / methylenetetrahydrofolate reductase (NADH): BB562_10435. Alternatively: 5-Methyltetrahydropteroyltri-L-glutamate + L-Homocysteine <=> Tetrahydropteroyltri-L-glutamate + L-Methionine (R04405, EC 2.1.1.14). Catalysed by 5-methyltetrahydropteroyltriglutamate--homocysteine methyltransferase: BB562_10430.

Pimeloyl-ACP biosynthesis, BioC-BioH pathway, malonyl-ACP => pimeloyl-ACP (module M00572, partly present):
1. Malonyl-[acyl-carrier protein] <=> Malonyl-[acp] methyl ester. Reaction R09543. No gene is listed for this step.
2. Malonyl-[acp] methyl ester <=> 3-Ketoglutaryl-[acp] methyl ester. Malonyl-[acp] methyl ester + Malonyl-[acyl-carrier protein] <=> 3-Ketoglutaryl-[acp] methyl ester + CO2 + Acyl-carrier protein (R10115, EC 2.3.1.179). Catalysed by 3-oxoacyl-[acyl-carrier-protein] synthase II: BB562_09110.
3. 3-Ketoglutaryl-[acp] methyl ester <=> 3-Hydroxyglutaryl-[acp] methyl ester. 3-Ketoglutaryl-[acp] methyl ester + NADPH + H+ <=> 3-Hydroxyglutaryl-[acp] methyl ester + NADP+ (R10116, EC 1.1.1.100). Catalysed by 3-oxoacyl-[acyl-carrier protein] reductase: BB562_03975, BB562_09115.
4. 3-Hydroxyglutaryl-[acp] methyl ester <=> Enoylglutaryl-[acp] methyl ester. 3-Hydroxyglutaryl-[acp] methyl ester <=> Enoylglutaryl-[acp] methyl ester + H2O (R10117, EC 4.2.1.59). Catalysed by 3-hydroxyacyl-[acyl-carrier-protein] dehydratase: BB562_09100, BB562_09135.
5. Enoylglutaryl-[acp] methyl ester <=> Glutaryl-[acp] methyl ester. Enoylglutaryl-[acp] methyl ester + NADPH + H+ <=> Glutaryl-[acp] methyl ester + NADP+ (R10118, EC 1.3.1.10). Catalysed by enoyl-[acyl-carrier protein] reductase I: BB562_09080.
6. Glutaryl-[acp] methyl ester <=> 3-Ketopimeloyl-[acp] methyl ester. Glutaryl-[acp] methyl ester + Malonyl-[acyl-carrier protein] <=> 3-Ketopimeloyl-[acp] methyl ester + CO2 + Acyl-carrier protein (R10119, EC 2.3.1.179). Catalysed by 3-oxoacyl-[acyl-carrier-protein] synthase II: BB562_09110.
7. 3-Ketopimeloyl-[acp] methyl ester <=> 3-Hydroxypimeloyl-[acp] methyl ester. 3-Ketopimeloyl-[acp] methyl ester + NADPH + H+ <=> 3-Hydroxypimeloyl-[acp] methyl ester + NADP+ (R10120, EC 1.1.1.100). Catalysed by 3-oxoacyl-[acyl-carrier protein] reductase: BB562_03975, BB562_09115.
8. 3-Hydroxypimeloyl-[acp] methyl ester <=> Enoylpimeloyl-[acp] methyl ester. 3-Hydroxypimeloyl-[acp] methyl ester <=> Enoylpimeloyl-[acp] methyl ester + H2O (R10121, EC 4.2.1.59). Catalysed by 3-hydroxyacyl-[acyl-carrier-protein] dehydratase: BB562_09100, BB562_09135.
9. Enoylpimeloyl-[acp] methyl ester <=> Pimeloyl-[acyl-carrier protein] methyl ester. Enoylpimeloyl-[acp] methyl ester + NADPH + H+ <=> Pimeloyl-[acyl-carrier protein] methyl ester + NADP+ (R10122, EC 1.3.1.10). Catalysed by enoyl-[acyl-carrier protein] reductase I: BB562_09080.
10. Pimeloyl-[acyl-carrier protein] methyl ester <=> Pimeloyl-[acyl-carrier protein]. Reaction R09725. No gene is listed for this step.

Shikimate pathway, phosphoenolpyruvate + erythrose-4P => chorismate (module M00022, partly present):
1. Phosphoenolpyruvate + D-Erythrose 4-phosphate <=> 2-Dehydro-3-deoxy-D-arabino-heptonate 7-phosphate. Phosphoenolpyruvate + D-Erythrose 4-phosphate + H2O <=> 2-Dehydro-3-deoxy-D-arabino-heptonate 7-phosphate + Orthophosphate (R01826, EC 2.5.1.54). Catalysed by 3-deoxy-7-phosphoheptulonate synthase: BB562_11870.
2. 2-Dehydro-3-deoxy-D-arabino-heptonate 7-phosphate <=> 3-Dehydroquinate. 2-Dehydro-3-deoxy-D-arabino-heptonate 7-phosphate <=> 3-Dehydroquinate + Orthophosphate (R03083, EC 4.2.3.4). Catalysed by 3-dehydroquinate synthase: BB562_11865.
3. 3-Dehydroquinate <=> 3-Dehydroshikimate. 3-Dehydroquinate <=> 3-Dehydroshikimate + H2O (R03084, EC 4.2.1.10). Catalysed by 3-dehydroquinate dehydratase I: BB562_03780, BB562_15920.
4. 3-Dehydroshikimate <=> Shikimate. Reaction R02413. No gene is listed for this step.
5. Shikimate <=> Shikimate 3-phosphate. ATP + Shikimate <=> ADP + Shikimate 3-phosphate (R02412, EC 2.7.1.71). Catalysed by shikimate kinase: BB562_07560.
6. Shikimate 3-phosphate <=> 5-O-(1-Carboxyvinyl)-3-phosphoshikimate. Phosphoenolpyruvate + Shikimate 3-phosphate <=> Orthophosphate + 5-O-(1-Carboxyvinyl)-3-phosphoshikimate (R03460, EC 2.5.1.19). Catalysed by 3-phosphoshikimate 1-carboxyvinyltransferase: BB562_07550.
7. 5-O-(1-Carboxyvinyl)-3-phosphoshikimate <=> Chorismate. 5-O-(1-Carboxyvinyl)-3-phosphoshikimate <=> Chorismate + Orthophosphate (R01714, EC 4.2.3.5). Catalysed by chorismate synthase: BB562_07540.

Tryptophan biosynthesis, chorismate => tryptophan (module M00023, partly present):
1. Chorismate <=> Anthranilate. Chorismate + Ammonia <=> Anthranilate + Pyruvate + H2O (R00985, EC 4.1.3.27). Catalysed by anthranilate synthase component I: BB562_09190; anthranilate synthase component II: BB562_09185. Alternatively: Chorismate + L-Glutamine <=> Anthranilate + Pyruvate + L-Glutamate (R00986, EC 4.1.3.27). Catalysed by anthranilate synthase component I: BB562_09190; anthranilate synthase component II: BB562_09185.
2. Anthranilate <=> N-(5-Phospho-D-ribosyl)anthranilate. N-(5-Phospho-D-ribosyl)anthranilate + Diphosphate <=> Anthranilate + 5-Phospho-alpha-D-ribose 1-diphosphate (R01073, EC 2.4.2.18). Catalysed by anthranilate phosphoribosyltransferase: BB562_09180.
3. N-(5-Phospho-D-ribosyl)anthranilate <=> 1-(2-Carboxyphenylamino)-1-deoxy-D-ribulose 5-phosphate (R03509, EC 5.3.1.24). Catalysed by phosphoribosylanthranilate isomerase: BB562_09170.
4. 1-(2-Carboxyphenylamino)-1-deoxy-D-ribulose 5-phosphate <=> Indoleglycerol phosphate. 1-(2-Carboxyphenylamino)-1-deoxy-D-ribulose 5-phosphate <=> Indoleglycerol phosphate + CO2 + H2O (R03508, EC 4.1.1.48). Catalysed by indole-3-glycerol phosphate synthase: BB562_09175.
5. Indoleglycerol phosphate <=> L-Tryptophan. L-Serine + Indoleglycerol phosphate <=> L-Tryptophan + D-Glyceraldehyde 3-phosphate + H2O (R02722, EC 4.2.1.20). Catalysed by tryptophan synthase alpha chain: BB562_09160.

C5 isoprenoid biosynthesis, mevalonate pathway (module M00095, partly present):
1. Acetyl-CoA <=> Acetoacetyl-CoA. Reaction R00238. No gene is listed for this step.
2. Acetoacetyl-CoA + Acetyl-CoA <=> (S)-3-Hydroxy-3-methylglutaryl-CoA. (S)-3-Hydroxy-3-methylglutaryl-CoA + CoA <=> Acetyl-CoA + H2O + Acetoacetyl-CoA (R01978, EC 2.3.3.10). Catalysed by hydroxymethylglutaryl-CoA synthase: BB562_07400.
3. (S)-3-Hydroxy-3-methylglutaryl-CoA <=> (R)-Mevalonate. Reaction R02082. No gene is listed for this step.
4. (R)-Mevalonate <=> (R)-5-Phosphomevalonate. ATP + (R)-Mevalonate <=> ADP + (R)-5-Phosphomevalonate (R02245, EC 2.7.1.36). Catalysed by mevalonate kinase: BB562_08735.
5. (R)-5-Phosphomevalonate <=> (R)-5-Diphosphomevalonate. ATP + (R)-5-Phosphomevalonate <=> ADP + (R)-5-Diphosphomevalonate (R03245, EC 2.7.4.2). Catalysed by phosphomevalonate kinase: BB562_08745.
6. (R)-5-Diphosphomevalonate <=> Isopentenyl diphosphate. ATP + (R)-5-Diphosphomevalonate <=> ADP + Orthophosphate + Isopentenyl diphosphate + CO2 (R01121, EC 4.1.1.33). Catalysed by diphosphomevalonate decarboxylase: BB562_08740.
7. Isopentenyl diphosphate <=> Dimethylallyl diphosphate (R01123, EC 5.3.3.2). Catalysed by isopentenyl-diphosphate Delta-isomerase: BB562_08750.

Ornithine-ammonia cycle (module M00978, partly present):
1. Ammonia <=> L-Glutamine. ATP + L-Glutamate + Ammonia <=> ADP + Orthophosphate + L-Glutamine (R00253, EC 6.3.1.2). Catalysed by glutamine synthetase: BB562_09505.
2. L-Glutamine <=> Carbamoyl phosphate. 2 ATP + L-Glutamine + HCO3- + H2O <=> 2 ADP + Orthophosphate + L-Glutamate + Carbamoyl phosphate (R00575, EC 6.3.5.5). Catalysed by carbamoyl-phosphate synthase large subunit: BB562_04245, BB562_08550, BB562_14400; carbamoyl-phosphate synthase small subunit: BB562_04240, BB562_08555, BB562_14395.
3. Carbamoyl phosphate <=> L-Citrulline. Reaction R01398 (BB562_14370), as in step 1 of module M00844.
4. L-Citrulline <=> N-(L-Arginino)succinate. Reaction R01954 (BB562_13165), as in step 2 of module M00844.
5. N-(L-Arginino)succinate <=> L-Arginine. Reaction R01086 (BB562_13160), as in step 3 of module M00844.
6. L-Arginine <=> CO2 + Ammonia. Reaction R13308. No gene is listed for this step.

Molybdenum cofactor biosynthesis, GTP => molybdenum cofactor (module M00880, partly present):
1. GTP <=> (8S)-3',8-Cyclo-7,8-dihydroguanosine 5'-triphosphate. GTP + S-Adenosyl-L-methionine + Reduced acceptor <=> (8S)-3',8-Cyclo-7,8-dihydroguanosine 5'-triphosphate + 5'-Deoxyadenosine + L-Methionine + Acceptor (R09394, EC 4.1.99.22). Catalysed by GTP 3',8-cyclase: BB562_09960.
2. (8S)-3',8-Cyclo-7,8-dihydroguanosine 5'-triphosphate <=> Precursor Z. Reaction R11372. No gene is listed for this step.
3. Precursor Z <=> Molybdopterin. Precursor Z + 2 Thiocarboxy-[sulfur-carrier protein] <=> Molybdopterin + 2 Sulfur-carrier protein (R09395, EC 2.8.1.12). Catalysed by molybdopterin synthase catalytic subunit: BB562_09970.
4. Molybdopterin <=> Adenylated molybdopterin. ATP + Molybdopterin <=> Diphosphate + Adenylated molybdopterin (R09726, EC 2.7.7.75). Catalysed by molybdopterin adenylyltransferase: BB562_09885.
5. Adenylated molybdopterin <=> Molybdoenzyme molybdenum cofactor. Adenylated molybdopterin + Molybdate <=> Molybdoenzyme molybdenum cofactor + AMP + H2O (R09735, EC 2.10.1.1). Catalysed by molybdopterin molybdotransferase: BB562_09890.

Isoleucine biosynthesis, pyruvate => 2-oxobutanoate (module M00535, partly present):
1. Pyruvate <=> (R)-2-Methylmalate. Reaction R07399. No gene is listed for this step.
2. (R)-2-Methylmalate <=> 2-Methylmaleate. (R)-2-Methylmalate <=> 2-Methylmaleate + H2O (R03896, EC 4.2.1.35). Catalysed by 3-isopropylmalate/(R)-2-methylmalate dehydratase large subunit: BB562_08765; 3-isopropylmalate/(R)-2-methylmalate dehydratase small subunit: BB562_08760.
3. 2-Methylmaleate <=> D-erythro-3-Methylmalate. 2-Methylmaleate + H2O <=> D-erythro-3-Methylmalate (R03898, EC 4.2.1.35). Catalysed by 3-isopropylmalate/(R)-2-methylmalate dehydratase large subunit: BB562_08765; 3-isopropylmalate/(R)-2-methylmalate dehydratase small subunit: BB562_08760.
4. D-erythro-3-Methylmalate <=> 2-Oxobutanoate. 2-Oxobutanoate + CO2 + NADH + H+ <=> D-erythro-3-Methylmalate + NAD+ (R00994, EC 1.1.1.85). Catalysed by 3-isopropylmalate dehydrogenase: BB562_08770.

Cysteine biosynthesis, methionine => cysteine (module M00609, partly present):
1. L-Methionine <=> S-Adenosyl-L-methionine. Orthophosphate + Diphosphate + S-Adenosyl-L-methionine <=> ATP + L-Methionine + H2O (R00177, EC 2.5.1.6). Catalysed by S-adenosylmethionine synthetase: BB562_10900.
2. S-Adenosyl-L-methionine <=> S-Adenosyl-L-homocysteine. Reaction R10404. No gene is listed for this step.
3. S-Adenosyl-L-homocysteine <=> S-Ribosyl-L-homocysteine. S-Adenosyl-L-homocysteine + H2O <=> S-Ribosyl-L-homocysteine + Adenine (R00194, EC 3.2.2.9). Catalysed by adenosylhomocysteine nucleosidase: BB562_06680.
4. S-Ribosyl-L-homocysteine <=> L-Homocysteine. S-Ribosyl-L-homocysteine <=> (S)-4,5-Dihydroxypentane-2,3-dione + L-Homocysteine (R01291, EC 4.4.1.21). Catalysed by S-ribosylhomocysteine lyase: BB562_13170.
5. L-Homocysteine <=> L-Cystathionine. Reaction R10305. No gene is listed for this step.
6. L-Cystathionine <=> L-Cysteine. Reaction R01001. No gene is listed for this step.

Serine biosynthesis, glycerate-3P => serine (module M00020, partly present):
1. 3-Phospho-D-glycerate <=> 3-Phosphonooxypyruvate. 3-Phospho-D-glycerate + NAD+ <=> 3-Phosphonooxypyruvate + NADH + H+ (R01513, EC 1.1.1.95). Catalysed by D-3-phosphoglycerate dehydrogenase / 2-oxoglutarate reductase: BB562_00865.
2. 3-Phosphonooxypyruvate <=> O-Phospho-L-serine. O-Phospho-L-serine + 2-Oxoglutarate <=> 3-Phosphonooxypyruvate + L-Glutamate (R04173, EC 2.6.1.52). Catalysed by phosphoserine aminotransferase: BB562_00870.
3. O-Phospho-L-serine <=> L-Serine. Reaction R00582. No gene is listed for this step.

Glutathione biosynthesis, glutamate => glutathione (module M00118, partly present):
1. L-Glutamate <=> gamma-L-Glutamyl-L-cysteine. ATP + L-Glutamate + L-Cysteine <=> ADP + Orthophosphate + gamma-L-Glutamyl-L-cysteine (R00894, EC 6.3.2.2). Catalysed by glutamate---cysteine ligase: BB562_05910; glutamate---cysteine ligase / glutathione synthase: BB562_05815.
2. gamma-L-Glutamyl-L-cysteine <=> Glutathione. ATP + gamma-L-Glutamyl-L-cysteine + Glycine <=> ADP + Orthophosphate + Glutathione (R00497, EC 6.3.2.3). Catalysed by glutamate---cysteine ligase / glutathione synthase: BB562_05815.

Dissimilatory nitrate reduction, nitrate => ammonia (module M00530, partly present):
1. Nitrate <=> Nitrite. Nitrite + Acceptor + H2O <=> Nitrate + Reduced acceptor (R00798, EC 1.7.99.-). Catalysed by nitrate reductase / nitrite oxidoreductase, alpha subunit: BB562_09875; nitrate reductase / nitrite oxidoreductase, beta subunit: BB562_09870; nitrate reductase gamma subunit: BB562_09860. Alternatively: Nitrate + Hydroquinone <=> Nitrite + Quinone + H2O (R09497, EC 1.7.5.1). Catalysed by nitrate reductase / nitrite oxidoreductase, alpha subunit: BB562_09875; nitrate reductase / nitrite oxidoreductase, beta subunit: BB562_09870; nitrate reductase gamma subunit: BB562_09860.
2. Nitrite <=> Ammonia. Reaction R00787 or R05712. No gene is listed for this step.

Glycogen degradation, glycogen => glucose-6P (module M00855, partly present):
1. Starch <=> D-Glucose 1-phosphate. Starch + Orthophosphate <=> Amylose + D-Glucose 1-phosphate (R02111, EC 2.4.1.1). Catalysed by glycogen phosphorylase: BB562_00105.
2. D-Glucose 1-phosphate <=> D-Glucose 6-phosphate (R08639, EC 5.4.2.2). Catalysed by phosphoglucomutase: BB562_13210.

Further reactions:
* Fumarate <=> (S)-Malate. (S)-Malate <=> Fumarate + H2O (R01082, EC 4.2.1.2). Catalysed by fumarate hydratase, class II: BB562_11755.
* 2-Hydroxymuconate <=> gamma-Oxalocrotonate (R03966, EC 5.3.2.6). Catalysed by 4-oxalocrotonate tautomerase: BB562_08925.
* Acetaldehyde <=> Acetyl-CoA. Acetaldehyde + CoA + NAD+ <=> Acetyl-CoA + NADH + H+ (R00228, EC 1.2.1.10). Catalysed by acetaldehyde dehydrogenase / alcohol dehydrogenase: BB562_01510, BB562_16245.
* 2-Hydroxy-5-methyl-cis,cis-muconate <=> 2-Oxo-5-methyl-cis-muconate (R05389, EC 5.3.2.6). Catalysed by 4-oxalocrotonate tautomerase: BB562_08925.
* Pyruvate <=> Phosphoenolpyruvate. ATP + Pyruvate + H2O <=> AMP + Phosphoenolpyruvate + Orthophosphate (R00199, EC 2.7.9.2). Catalysed by pyruvate, water dikinase: BB562_08015.
* Pyruvate <=> Oxaloacetate. ATP + Pyruvate + HCO3- <=> ADP + Orthophosphate + Oxaloacetate (R00344, EC 6.4.1.1). Catalysed by pyruvate carboxylase: BB562_06850.
* 2-Oxoglutarate <=> L-Glutamate. L-Glutamate + NADP+ + H2O <=> 2-Oxoglutarate + Ammonia + NADPH + H+ (R00248, EC 1.4.1.4). Catalysed by glutamate dehydrogenase (NADP+): BB562_11420.
* D-Erythrose 4-phosphate + Glycerone phosphate <=> Sedoheptulose 1,7-bisphosphate. Sedoheptulose 1,7-bisphosphate <=> Glycerone phosphate + D-Erythrose 4-phosphate (R01829, EC 4.1.2.13). Catalysed by fructose-bisphosphate aldolase, class II: BB562_01515.
* 5'-Methylthioadenosine <=> 5-Methylthio-D-ribose. 5'-Methylthioadenosine + H2O <=> Adenine + 5-Methylthio-D-ribose (R01401, EC 3.2.2.9). Catalysed by adenosylhomocysteine nucleosidase: BB562_06680.
* Pyruvate <=> (S)-2-Acetolactate. (S)-2-Acetolactate + CO2 <=> 2 Pyruvate (R00226, EC 2.2.1.6). Catalysed by acetolactate synthase I/II/III large subunit: BB562_12210.
* 3-Methyl-2-oxobutanoic acid <=> L-Valine. L-Valine + 2-Oxoglutarate <=> 3-Methyl-2-oxobutanoic acid + L-Glutamate (R01214, EC 2.6.1.42). Catalysed by branched-chain amino acid aminotransferase: BB562_05605.
* 2-Oxobutanoate <=> (S)-2-Aceto-2-hydroxybutanoate. Pyruvate + 2-Oxobutanoate <=> (S)-2-Aceto-2-hydroxybutanoate + CO2 (R08648, EC 2.2.1.6). Catalysed by acetolactate synthase I/II/III large subunit: BB562_12210.
* (S)-3-Methyl-2-oxopentanoic acid <=> L-Isoleucine. L-Isoleucine + 2-Oxoglutarate <=> (S)-3-Methyl-2-oxopentanoic acid + L-Glutamate (R02199, EC 2.6.1.42). Catalysed by branched-chain amino acid aminotransferase: BB562_05605.
* 5-Oxopentanoate <=> Glutarate. 5-Oxopentanoate + NAD+ + H2O <=> Glutarate + NADH + H+ (R02401, EC 1.2.1.20). Catalysed by succinate-semialdehyde dehydrogenase / glutarate-semialdehyde dehydrogenase: BB562_02505.
* L-2-Aminoadipate <=> 2-Oxoadipate. L-2-Aminoadipate + 2-Oxoglutarate <=> 2-Oxoadipate + L-Glutamate (R01939, EC 2.6.1.39). Catalysed by 2-aminoadipate transaminase: BB562_14705.
* D-Glycerate <=> 2-Phospho-D-glycerate. D-Glycerate + ATP <=> 2-Phospho-D-glycerate + ADP (R08572, EC 2.7.1.165). Catalysed by glycerate 2-kinase: BB562_14910.
* L-Glutamate <=> L-Glutamyl-tRNA(Glu). tRNA(Glu) + L-Glutamate + ATP <=> L-Glutamyl-tRNA(Glu) + Diphosphate + AMP (R05578, EC 6.1.1.24). Catalysed by nondiscriminating glutamyl-tRNA synthetase: BB562_13710.
* Protoporphyrin <=> Heme. Protoporphyrin + Fe2+ <=> Heme + 2 H+ (R00310, EC 4.98.1.1). Catalysed by protoporphyrin/coproporphyrin ferrochelatase: BB562_10925.
* 2-Phosphoglycolate <=> Glycolate. 2-Phosphoglycolate + H2O <=> Glycolate + Orthophosphate (R01334, EC 3.1.3.18). Catalysed by phosphoglycolate phosphatase: BB562_07900.
* Glycolate + Oxygen <=> Glyoxylate + Hydrogen peroxide (R00475, EC 1.1.3.15). Catalysed by glycolate dehydrogenase FAD-linked subunit: BB562_01310.
* Glyoxylate + L-Glutamate <=> 2-Oxoglutarate + Glycine. Glycine + 2-Oxoglutarate <=> Glyoxylate + L-Glutamate (R00372, EC 2.6.1.-). Catalysed by 2-aminoadipate transaminase: BB562_14705.
* Glyoxylate <=> Glycine. L-Alanine + Glyoxylate <=> Pyruvate + Glycine (R00369, EC 2.6.1.-). Catalysed by 2-aminoadipate transaminase: BB562_14705.
* Glycine <=> Ammonia. Glycine + Tetrahydrofolate + NAD+ <=> 5,10-Methylenetetrahydrofolate + Ammonia + CO2 + NADH + H+ (R01221, EC 1.4.1.27). Catalysed by dihydrolipoyl dehydrogenase: BB562_06795; glycine cleavage system H protein: BB562_01375, BB562_05745.
* Adenylyl-[sulfur-carrier protein] <=> Thiocarboxy-[sulfur-carrier protein]. [Enzyme]-S-sulfanylcysteine + Adenylyl-[sulfur-carrier protein] + Reduced acceptor <=> AMP + Thiocarboxy-[sulfur-carrier protein] + [Enzyme]-cysteine + Acceptor (R07461, EC 2.8.1.4). Catalysed by tRNA uracil 4-sulfurtransferase: BB562_05905.
* 4-Amino-5-hydroxymethyl-2-methylpyrimidine diphosphate + 2-(2-Carboxy-4-methylthiazol-5-yl)ethyl phosphate <=> Thiamin monophosphate. 4-Amino-5-hydroxymethyl-2-methylpyrimidine diphosphate + 2-(2-Carboxy-4-methylthiazol-5-yl)ethyl phosphate <=> Thiamin monophosphate + Diphosphate + CO2 (R10712, EC 2.5.1.3). Catalysed by thiamine-phosphate pyrophosphorylase: BB562_00480.
* 1,4-Dihydroxy-2-naphthoate + all-trans-Polyprenyl diphosphate <=> Demethylmenaquinol. all-trans-Polyprenyl diphosphate + 1,4-Dihydroxy-2-naphthoate <=> Demethylmenaquinol + Diphosphate + CO2 (R10757, EC 2.5.1.74). Catalysed by 1,4-dihydroxy-2-naphthoate polyprenyltransferase: BB562_08915, BB562_11685.
* Demethylmenaquinol <=> Menaquinol. Demethylmenaquinol + S-Adenosyl-L-methionine <=> Menaquinol + S-Adenosyl-L-homocysteine (R09736, EC 2.1.1.163). Catalysed by demethylmenaquinone methyltransferase / 2-methoxy-6-polyprenyl-1,4-benzoquinol methylase: BB562_15570.
* 2-Methoxy-6-all-trans-polyprenyl-1,4-benzoquinol <=> 5-Methoxy-2-methyl-3-(all-trans-polyprenyl)benzene-1,4-diol. S-Adenosyl-L-methionine + 2-Methoxy-6-all-trans-polyprenyl-1,4-benzoquinol <=> S-Adenosyl-L-homocysteine + 5-Methoxy-2-methyl-3-(all-trans-polyprenyl)benzene-1,4-diol (R09737, EC 2.1.1.201). Catalysed by demethylmenaquinone methyltransferase / 2-methoxy-6-polyprenyl-1,4-benzoquinol methylase: BB562_15570.
* D-Xylulose <=> D-Xylulose 5-phosphate. ATP + D-Xylulose <=> ADP + D-Xylulose 5-phosphate (R01639, EC 2.7.1.17). Catalysed by xylulokinase: BB562_16220.
* 4-Methylbenzyl alcohol <=> p-Tolualdehyde. 4-Methylbenzyl alcohol + NAD+ <=> p-Tolualdehyde + NADH + H+ (R05282, EC 1.1.1.90). Catalysed by aryl-alcohol dehydrogenase: BB562_02655.
* 2-Methylbenzyl alcohol <=> 2-Methylbenzaldehyde. 2-Methylbenzyl alcohol + NAD+ <=> 2-Methylbenzaldehyde + NADH + H+ (R05348, EC 1.1.1.90). Catalysed by aryl-alcohol dehydrogenase: BB562_02655.
* 3-Methylbenzyl alcohol <=> 3-Methylbenzaldehyde. 3-Methylbenzyl alcohol + NAD+ <=> 3-Methylbenzaldehyde + NADH + H+ (R05347, EC 1.1.1.90). Catalysed by aryl-alcohol dehydrogenase: BB562_02655.
